One subsystem of AGORA2 Anaerotruncus colihominis DSM 17241, a genome-scale metabolic model of Anaerotruncus colihominis DSM 17241, version 2.01: 21 reactions and 18 genes.

1. (S)-2-methylbutanoyl-CoA:oxygen 2,3-oxidoreductase, EC 1.3.8.1
   2 2-methylbutanoyl-CoA(4-) + O2 -> 2 2-methylcrotonoyl-CoA(4-) + 2 H2O  (cytosol)
   Genes: 445972.6.peg.1355 or 445972.6.peg.3835
   MetaNetX MNXR79601

2. acyl-CoA dehydrogenase (Isobutiryl-CoA), EC 1.3.8.1
   2 isobutyryl-CoA(4-) + O2 -> 2 2-Methylprop-2-enoyl-CoA + 2 H2O  (cytosol)
   Genes: 445972.6.peg.1355 or 445972.6.peg.3835
   MetaNetX MNXR428

3. 3 hydroxyisobutyrate dehydrogenase, EC 1.1.1.31
   3-hydroxy-2-methylpropanoate + NAD+ -> 2-methyl-3-oxopropanoate + H+ + NADH  (cytosol)
   Genes: 445972.6.peg.3836
   MetaNetX MNXR2960

4. methylmalonate-semialdehyde dehydrogenase, EC 1.2.1.27
   2-methyl-3-oxopropanoate + CoA + NAD+ -> CO2 + NADH + Propanoyl-CoA  (cytosol)
   Genes: 445972.6.peg.2460
   MetaNetX MNXR3609

5. Isoleucine Transaminase, EC 2.6.1.42
   2-Oxoglutarate + L-isoleucine <-> 3-methyl-2-oxopentanoate + L-glutamate  (cytosol)
   Genes: 445972.6.3031_18.peg
   Rhea 24804; KEGG R02199; MetaNetX MNXR96228

6. Leucine Transaminase, EC 2.6.1.42, 2.6.1.6, 2.6.1.67
   2-Oxoglutarate + L-leucine <-> 4-methyl-2-oxopentanoate + L-glutamate  (cytosol)
   Genes: 445972.6.3031_18.peg
   Rhea 18324; KEGG R01090; MetaNetX MNXR96229

7. Valine Transaminase, EC 2.6.1.42, 2.6.1.6
   2-Oxoglutarate + L-valine <-> 3-methyl-2-oxobutanoate + L-glutamate  (cytosol)
   Genes: 445972.6.3031_18.peg
   KEGG R01214; MetaNetX MNXR96230

8. 3-methyl-2-oxobutanoate synthase, EC 2.3.3.13, 4.1.3.12
   3-Carboxy-3-hydroxy-4-methylpentanoate + CoA + H+ <-> 3-methyl-2-oxobutanoate + Acetyl-CoA + H2O  (cytosol)
   Genes: 445972.6.1303.peg or 445972.6.2154.peg or 445972.6.2524.peg
   MetaNetX MNXR3135

9. citramalate synthase
   Acetyl-CoA + H2O + Pyruvate -> (R)-2-Methylmalate + CoA + H+  (cytosol)
   Genes: 445972.6.2204.peg

10. (2R,3S)-3-methylmalate:NAD+ oxidoreductase
   D-erythro-3-Methylmalate + NAD+ -> 2-Oxobutanoate + CO2 + NADH  (cytosol)
   Genes: 445972.6.1283.peg

11. (S)-2-Aceto-2-hydroxybutanoate pyruvate-lyase (carboxylating), EC 2.2.1.6
   2-Oxobutanoate + Hydroxy ethyl Thiamin diphosphate <-> (S)-2-Aceto-2-hydroxybutanoate + Thiamine diphosphate  (cytosol)
   Genes: 445972.6.301_7.peg or 445972.6.302_6.peg
   MetaNetX MNXR79679

12. ketol-acid reductoisomerase (2-Acetolactate), EC 1.1.1.86
   (S)-2-Aceto-2-hydroxybutanoate + H+ + NADPH <-> (R)-2,3-Dihydroxy-3-methylpentanoate + NADP+  (cytosol)

13. Dihydroxy-acid dehydratase (2,3-dihydroxy-3-methylpentanoate), EC 4.2.1.9
   (R)-2,3-Dihydroxy-3-methylpentanoate -> 3-methyl-2-oxopentanoate + H2O  (cytosol)
   MetaNetX MNXR79704

14. pyruvatethiamin diphosphate acetaldehydetransferase, EC 2.2.1.6
   H+ + Pyruvate + Thiamine diphosphate -> CO2 + Hydroxy ethyl Thiamin diphosphate  (cytosol)
   Genes: 445972.6.peg.2467 and 445972.6.peg.301 and 445972.6.peg.302
   MetaNetX MNXR73600

15. 2-Acetolactate pyruvate-lyase (carboxylating), EC 2.2.1.6
   (S)-2-Acetolactate + Thiamine diphosphate <-> Hydroxy ethyl Thiamin diphosphate + Pyruvate  (cytosol)
   Genes: 445972.6.301_7.peg or 445972.6.302_6.peg
   MetaNetX MNXR70454

16. 3-isopropylmalate dehydrogenase (EC 1.1.1.85)
   3-Carboxy-2-hydroxy-4-methylpentanoate + NAD+ <-> 3-Carboxy-4-methyl-2-oxopentanoate + H+ + NADH  (cytosol)
   Genes: 445972.6.1283.peg
   MetaNetX MNXR3132

17. 2-Oxo-4-methyl-3-carboxypentanoate decarboxylation, EC 1.1.1.85
   3-Carboxy-4-methyl-2-oxopentanoate + H+ -> 4-methyl-2-oxopentanoate + CO2  (cytosol)
   MetaNetX MNXR3962

18. 3-isopropylmalate dehydratase, EC 4.2.1.33
   3-Carboxy-2-hydroxy-4-methylpentanoate <-> 2-Isopropylmaleate + H2O  (cytosol)
   Genes: 445972.6.2152_16.peg or 445972.6.2153_15.peg
   MetaNetX MNXR3134

19. 2-isopropylmalate hydratase, EC 4.2.1.33
   2-Isopropylmaleate + H2O <-> 3-Carboxy-3-hydroxy-4-methylpentanoate  (cytosol)
   Genes: 445972.6.2152_16.peg or 445972.6.2153_15.peg
   MetaNetX MNXR3133

20. 2-Methylacetyl-CoA thiolase, EC 2.3.1.16
   2-methylacetoacetyl-CoA(4-) + CoA -> Acetyl-CoA + Propanoyl-CoA  (cytosol)
   Genes: 445972.6.peg.3838
   MetaNetX MNXR342

21. methylmalonate-semialdehyde dehydrogenase (malonic semialdehyde), EC 1.2.1.27
   CoA + 3-oxopropanoate + NAD+ -> Acetyl-CoA + CO2 + NADH  (cytosol)
   Genes: 445972.6.peg.2460
   MetaNetX MNXR3607

Subsystem: Valine, leucine, and isoleucine metabolism